De Novo Triacylglycerol Biosynthesis TG(8:0/i-14:0/22:0) (SMP0037586, PW038489)

Organism: Homo sapiens
Category: Metabolic

Summary
A triglyceride (TG, triacylglycerol, TAG, or triacylglyceride) is an ester derived from glycerol and three fatty acids. Triglycerides are the main constituents of body fat in humans and other animals, as well as vegetable fat. They are also present in the blood to enable the bidirectional transference of adipose fat and blood glucose from the liver, and are a major component of human skin oils. (Wikipedia) De novo biosynthesis of triglycerides is also known as the phosphatidic acid pathway, and it is mainly associated with the liver and adipose tissue. All membrane-localized enzymes are coloured dark green in the image. First, dihydroxyacetone phosphate (or glycerone phosphate) from glycolysis is used by the cytosolic enzyme glycerol-3-phosphate dehydrogenase [NAD(+)] to synthesize sn-glycerol 3-phosphate. Second, the mitochondrial outer membrane enzyme glycerol-3-phosphate acyltransferase esterifies an acyl-group to the sn-1 position of sn-glycerol 3-phosphate to form 1-acyl-sn-glycerol 3-phosphate (lysophosphatidic acid or LPA). The next three steps are localized to the endoplasmic reticulum membrane. The enzyme 1-acyl-sn-glycerol-3-phosphate acyltransferase converts LPA into phosphatidic acid (1,2-diacyl-sn-glycerol 3-phosphate) by esterifying an acyl-group to the sn-2 position of the glycerol backbone. Next, magnesium-dependent phosphatidate phosphatase catalyzes the conversion of phosphatidic acid into diacylglycerol. Last, the enzyme diacylglycerol O-acyltransferase synthesizes triacylglycerol from diacylglycerol and a fatty acyl-CoA.

Reactions
1. NADH + Dihydroxyacetone phosphate + Hydrogen Ion => NAD + Glycerol 3-phosphate; catalyst: Glycerol-3-phosphate dehydrogenase [NAD(+)], cytoplasmic (GPD1)
2. Octanoyl-CoA + Glycerol 3-phosphate => Coenzyme A + LPA(8:0/0:0); catalyst: Glycerol-3-phosphate acyltransferase 1, mitochondrial (GPAM)
3. LPA(8:0/0:0) + Isotetradecanoyl-CoA => Coenzyme A + PA(8:0/i-14:0); catalyst: 1-acyl-sn-glycerol-3-phosphate acyltransferase alpha (AGPAT1)
4. Water + PA(8:0/i-14:0) => DG(8:0/i-14:0/0:0) + Phosphate; catalyst: Phosphatidate phosphatase LPIN1 (LPIN1)
5. DG(8:0/i-14:0/0:0) + Docosanoyl-CoA => Coenzyme A + TG(8:0/i-14:0/22:0); catalyst: Diacylglycerol O-acyltransferase 1 (DGAT1)

Linked pathways
Glycolysis via Dihydroxyacetone phosphate

Proteins
Glycerol-3-phosphate acyltransferase 1, mitochondrial (GPAM, Q9HCL2); Glycerol-3-phosphate dehydrogenase [NAD(+)], cytoplasmic (GPD1, P21695); 1-acyl-sn-glycerol-3-phosphate acyltransferase alpha (AGPAT1, Q99943); Diacylglycerol O-acyltransferase 1 (DGAT1, O75907); Phosphatidate phosphatase LPIN1 (LPIN1, Q14693)

Metabolites
Coenzyme A; DG(8:0/i-14:0/0:0); Dihydroxyacetone phosphate; Docosanoyl-CoA; Glycerol 3-phosphate; Hydrogen Ion; Isotetradecanoyl-CoA; LPA(8:0/0:0); NAD; NADH; Octanoyl-CoA; PA(8:0/i-14:0); Phosphate; TG(8:0/i-14:0/22:0); Water

References
PMID 18238778, PMID 21873652, PMID 16214399, PMID 8944226, PMID 24549054, PMID 7772607, PMID 14702039, PMID 17974005